One subsystem of Generated by homology with MetaCyc database (JunGeng/Microbiota-D3), a genome-scale metabolic model of Ruminococcus sp.: 6 reactions and 5 genes.

1. 2-iminopropanoate deaminase, EC 3.5.99.10
   2-iminopropanoate + H2O -> ammonium + pyruvate  (system)
   Genes: YP_007783635.1

2. pyruvate synthase;pyruvate:ferredoxin oxidoreductase;pyruvate ferredoxin oxidoreductase;pyruvate-ferredoxin oxidoreductase, EC 1.2.7.1
   CoA + 2 Oxidized-ferredoxins + pyruvate <-> acetyl-CoA + CO2 + H+ + 2 Reduced-ferredoxins  (system)
   Genes: YP_007782530.1

3. phosphate acetyltransferase;phosphotransacetylase, EC 2.3.1.8
   acetyl-CoA + phosphate <-> acetyl phosphate + CoA  (system)
   Genes: YP_007783036.1

4. acetate kinase, EC 2.7.2.1
   acetate + ATP <-> acetyl phosphate + ADP  (system)
   Genes: YP_007783035.1

5. NADP-dependent methylene tetrahydrofolate dehydrogenase;NADP+-dependent methylenetetrahydrofolate dehydrogenase;NADP-dependent methylenetetrahydrofolate dehydrogenase;5,10-methylenetetrahydrofolate:NADP+ oxidoreductase, EC 1.5.1.5
   (-)CH2H4folate + NADP+ <-> 5-10-METHENYL-THF-GLU-N + NADPH  (system)
   Genes: YP_007783081.1

6. methenyl tetrahydrofolate cyclohydrolase;methenyltetrahydrofolate cyclohydrolase;5,10-methenyltetrahydrofolate 5-hydrolase (decyclizing);5,10-methenyl-tetrahydropteroyl-[gamma-Glu] 5-hydrolase (decyclizing), EC 3.5.4.9
   5-10-METHENYL-THF-GLU-N + H2O <-> FORMYL-THF-GLU-N + H+  (system)
   Genes: YP_007783081.1

Subsystem: purine nucleobases degradation II (anaerobic)